Sulfur cycle - Sinomicrobium kalidii
KEGG pathway sinh01320
Organism: Sinomicrobium kalidii (Prokaryotes > Bacteria > Bacteroidota > Sinomicrobium)
The steps and any description are KEGG's general ones. This genome's genes are matched to them by orthology.
Only part of this genome's gene assignments is listed here.
Class: Pathway map

Reactions:
- Sulfate => Adenylyl sulfate. ATP + Sulfate <=> Diphosphate + Adenylyl sulfate (R00529, EC 2.7.7.4). Catalysed by sulfate adenylyltransferase subunit 1: cysN (LS482_11650); sulfate adenylyltransferase subunit 2: cysD (LS482_11645).
- Adenylyl sulfate => 3'-Phosphoadenylyl sulfate. ATP + Adenylyl sulfate <=> ADP + 3'-Phosphoadenylyl sulfate (R00509, EC 2.7.1.25). Catalysed by adenylylsulfate kinase: cysC (LS482_11640).
